A KEGG organism pathway
Organism: Temnothorax americanus (Eukaryotes > Animals > Insects > Hymenoptera)
Genes are placed on KEGG's reference pathway by orthology. The organism may not use every step.
Only part of this genome's gene assignments is listed here. (part 5 of 7)

## Further reactions
- Acetaldehyde <=> Acetate. Acetaldehyde + NAD+ + H2O <=> Acetate + NADH + H+ (R00710, EC 1.2.1.3). Catalysed by aldehyde dehydrogenase (NAD+): Aldh, 143908194; aldehyde dehydrogenase family 7 member A1: Aldh7a1.
- Acetaldehyde <=> Acetate. Acetaldehyde + NADP+ + H2O <=> Acetate + NADPH + H+ (R00711, EC 1.2.1.5). Catalysed by aldehyde dehydrogenase (NAD(P)+): Aldh-iii.
- Pyruvate <=> Acetyl-CoA. Pyruvate + CoA + NAD+ <=> Acetyl-CoA + CO2 + NADH + H+ (R00209, EC 1.2.1.104). Catalysed by pyruvate dehydrogenase E1 component subunit beta: 143894076, Pdhb (143899007); dihydrolipoyl dehydrogenase: 143899618; pyruvate dehydrogenase E2 component (dihydrolipoyllysine-residue acetyltransferase): 143893936, Muc (143896738).
- Pyruvate <=> L-Cysteine. L-Cysteine + H2O <=> Hydrogen sulfide + Pyruvate + Ammonia (R00782, EC 4.4.1.13). Catalysed by kynurenine---oxoglutarate transaminase / cysteine-S-conjugate beta-lyase / glutamine---phenylpyruvate transaminase: Kyat.
- L-Cystine <=> Thiocysteine. L-Cystine + H2O <=> Pyruvate + Ammonia + Thiocysteine (R02408, EC 4.4.1.13). Catalysed by kynurenine---oxoglutarate transaminase / cysteine-S-conjugate beta-lyase / glutamine---phenylpyruvate transaminase: Kyat.
- L-Cysteate <=> 3-Sulfopyruvate. L-Cysteate + 2-Oxoglutarate <=> 3-Sulfopyruvate + L-Glutamate (R02433, EC 2.6.1.1). Catalysed by aspartate aminotransferase, cytoplasmic: Got1.
- 3-Sulfinylpyruvate <=> 3-Sulfino-L-alanine. 3-Sulfino-L-alanine + 2-Oxoglutarate <=> 3-Sulfinylpyruvate + L-Glutamate (R02619, EC 2.6.1.1). Catalysed by aspartate aminotransferase, cytoplasmic: Got1.
- L-Cysteine + [Enzyme]-cysteine <=> [Enzyme]-S-sulfanylcysteine. [Enzyme]-cysteine + L-Cysteine <=> [Enzyme]-S-sulfanylcysteine + L-Alanine (R07460, EC 2.8.1.7). Catalysed by cysteine desulfurase: Nfs1 (143895728).
- 3-Sulfino-L-alanine <=> Hypotaurine. 3-Sulfino-L-alanine <=> Hypotaurine + CO2 (R02466, EC 4.1.1.15). Catalysed by glutamate decarboxylase: Gad1.
- Taurine <=> L-Cysteate. L-Cysteate <=> Taurine + CO2 (R01682, EC 4.1.1.15). Catalysed by glutamate decarboxylase: Gad1.
- Mercaptopyruvate <=> L-Cysteine. L-Cysteine + 2-Oxoglutarate <=> Mercaptopyruvate + Glutamate (R00896, EC 2.6.1.1). Catalysed by aspartate aminotransferase, cytoplasmic: Got1.
- Phosphoenolpyruvate <=> Pyruvate. Nucleoside triphosphate + Pyruvate <=> NDP + Phosphoenolpyruvate (R02320, EC 2.7.1.40). Catalysed by pyruvate kinase: 143906820.
- 2-Oxoglutarate <=> Succinyl-CoA. 2-Oxoglutarate + CoA + NAD+ <=> Succinyl-CoA + CO2 + NADH + H+ (R08549, EC 1.2.1.105). Catalysed by 2-oxoglutarate dehydrogenase E1 component: Nc73ef, 143899680; dihydrolipoyl dehydrogenase: 143899618; 2-oxoglutarate dehydrogenase E2 component (dihydrolipoamide succinyltransferase): 143894996.
- D-Glutamate <=> D-Glutamine. D-Glutamine + H2O <=> D-Glutamate + Ammonia (R01579, EC 3.5.1.2). Catalysed by glutaminase: Gls.
- 2-Methylpropanoyl-CoA <=> 2-Methylprop-2-enoyl-CoA. 2-Methylpropanoyl-CoA + Acceptor <=> 2-Methylprop-2-enoyl-CoA + Reduced acceptor (R02661, EC 1.3.8.1, 1.3.8.7). Catalysed by butyryl-CoA dehydrogenase: Arc42; acyl-CoA dehydrogenase: Mcad.
- 2-Methylprop-2-enoyl-CoA <=> (S)-3-Hydroxyisobutyryl-CoA. 2-Methylprop-2-enoyl-CoA + H2O <=> (S)-3-Hydroxyisobutyryl-CoA (R04224, EC 4.2.1.17). Catalysed by enoyl-CoA hydratase: Echs1; enoyl-CoA hydratase / long-chain 3-hydroxyacyl-CoA dehydrogenase: Mtpalpha.
- (S)-3-Hydroxyisobutyryl-CoA <=> (S)-3-Hydroxyisobutyrate. (S)-3-Hydroxyisobutyryl-CoA + H2O <=> CoA + (S)-3-Hydroxyisobutyrate (R05064, EC 3.1.2.4). Catalysed by 3-hydroxyisobutyryl-CoA hydrolase: Hibch.
- (S)-3-Hydroxyisobutyrate <=> (S)-Methylmalonate semialdehyde. (S)-3-Hydroxyisobutyrate + NAD+ <=> (S)-Methylmalonate semialdehyde + NADH + H+ (R05066, EC 1.1.1.31). Catalysed by 3-hydroxyisobutyrate/3-hydroxypropionate dehydrogenase: 143895896.
- (S)-Methylmalonate semialdehyde <=> Propanoyl-CoA. (S)-Methylmalonate semialdehyde + CoA + NAD+ <=> Propanoyl-CoA + CO2 + NADH + H+ (R00935, EC 1.2.1.27). Catalysed by malonate-semialdehyde dehydrogenase (acetylating) / methylmalonate-semialdehyde dehydrogenase: 143896646.
- (S)-Methylmalonate semialdehyde <=> Methylmalonate. (S)-Methylmalonate semialdehyde + NAD+ + H2O <=> Methylmalonate + NADH + H+ (R03869, EC 1.2.1.3). Catalysed by aldehyde dehydrogenase (NAD+): Aldh, 143908194; aldehyde dehydrogenase family 7 member A1: Aldh7a1.
- (S)-Methylmalonate semialdehyde <=> L-3-Aminoisobutanoate. L-3-Aminoisobutanoate + 2-Oxoglutarate <=> (S)-Methylmalonate semialdehyde + L-Glutamate (R04188, EC 2.6.1.22). Catalysed by 4-aminobutyrate aminotransferase / (S)-3-amino-2-methylpropionate transaminase: Gabat.
- 2-Methylpropanoyl-CoA <=> [Dihydrolipoyllysine-residue (2-methylpropanoyl)transferase] S-(2-methylpropanoyl)dihydrolipoyllysine. 2-Methylpropanoyl-CoA + Enzyme N6-(dihydrolipoyl)lysine <=> CoA + [Dihydrolipoyllysine-residue (2-methylpropanoyl)transferase] S-(2-methylpropanoyl)dihydrolipoyllysine (R02662, EC 2.3.1.168). Catalysed by 2-oxoisovalerate dehydrogenase E2 component (dihydrolipoyl transacylase): Dbct.
- (9Z,12Z,15Z)-Octadecatrienoic acid <=> Phosphatidylcholine. Phosphatidylcholine + H2O <=> 1-Acyl-sn-glycero-3-phosphocholine + (9Z,12Z,15Z)-Octadecatrienoic acid (R07859, EC 3.1.1.4). Catalysed by secretory phospholipase A2: Pla2 (143894511), 143896811, 143897019, 143907888, 143908820; phospholipase B1, membrane-associated: 143897508; calcium-independent phospholipase A2: Ipla2-via (143898050).
- Phosphatidylcholine <=> Phosphatidate. Phosphatidylcholine + H2O <=> Phosphatidate + Choline (R01310, EC 3.1.4.4). Catalysed by phospholipase D1/2: Pld (143900423); phospholipase D3/4: 143893682.
- Phosphatidylcholine <=> Phosphatidylserine. Phosphatidylcholine + L-Serine <=> Phosphatidylserine + Choline (R07377). Catalysed by phosphatidylserine synthase 1: L(3)77cdf (143897731).
- Phenylacetic acid <=> Phenylacetaldehyde. Phenylacetaldehyde + NAD+ + H2O <=> Phenylacetic acid + NADH + H+ (R02536, EC 1.2.1.5). Catalysed by aldehyde dehydrogenase (NAD(P)+): Aldh-iii.
- Phenylacetic acid <=> Phenylacetaldehyde. Phenylacetaldehyde + NADP+ + H2O <=> Phenylacetic acid + NADPH + H+ (R02537, EC 1.2.1.5). Catalysed by aldehyde dehydrogenase (NAD(P)+): Aldh-iii.
- L-Phenylalanine <=> Phenethylamine. L-Phenylalanine <=> Phenethylamine + CO2 (R00699, EC 4.1.1.28). Catalysed by aromatic-L-amino-acid/L-tryptophan decarboxylase: 143893295, Ddc.
- L-Phenylalanine <=> L-Tyrosine. Tetrahydrobiopterin + L-Phenylalanine + Oxygen <=> Dihydrobiopterin + L-Tyrosine + H2O (R01795, EC 1.14.16.1). Catalysed by phenylalanine-4-hydroxylase: Hn (143902811).
- 4-Hydroxyphenylacetaldehyde <=> 4-Hydroxyphenylacetate. 4-Hydroxyphenylacetaldehyde + NAD+ + H2O <=> 4-Hydroxyphenylacetate + NADH + H+ (R02695, EC 1.2.1.5). Catalysed by aldehyde dehydrogenase (NAD(P)+): Aldh-iii.
- 4-Hydroxyphenylacetaldehyde <=> 4-Hydroxyphenylacetate. 4-Hydroxyphenylacetaldehyde + NADP+ + H2O <=> 4-Hydroxyphenylacetate + NADPH + H+ (R02697, EC 1.2.1.5). Catalysed by aldehyde dehydrogenase (NAD(P)+): Aldh-iii.
- Caffeate <=> Caffeoyl-CoA. ATP + Caffeate + CoA <=> AMP + Diphosphate + Caffeoyl-CoA (R01943, EC 6.2.1.12). Catalysed by 4-coumarate--CoA ligase: 143896970.
- Ferulate <=> Feruloyl-CoA. ATP + Ferulate + CoA <=> AMP + Diphosphate + Feruloyl-CoA (R02194, EC 6.2.1.12). Catalysed by 4-coumarate--CoA ligase: 143896970.
- Sinapate <=> Sinapoyl-CoA. ATP + Sinapate + CoA <=> AMP + Diphosphate + Sinapoyl-CoA (R02221, EC 6.2.1.12). Catalysed by 4-coumarate--CoA ligase: 143896970.
- 5-Hydroxyferulic acid <=> 5-Hydroxyferuloyl-CoA. 5-Hydroxyferulic acid + CoA + ATP <=> 5-Hydroxyferuloyl-CoA + AMP + Diphosphate (R06583, EC 6.2.1.12). Catalysed by 4-coumarate--CoA ligase: 143896970.
- 4-Coumaryl alcohol <=> p-Hydroxyphenyl lignin (R04007, EC 1.11.1.7). Catalysed by peroxidase: Tpx-4 (143897782); peroxiredoxin 6: Prx6a (143904085).
- Coniferyl alcohol <=> Guaiacyl lignin (R02596, EC 1.11.1.7). Catalysed by peroxidase: Tpx-4; peroxiredoxin 6: Prx6a.
- Sinapyl alcohol <=> Syringyl lignin (R03919, EC 1.11.1.7). Catalysed by peroxidase: Tpx-4; peroxiredoxin 6: Prx6a.
- D-Ribulose 5-phosphate <=> D-Ribulose. ATP + D-Ribulose <=> ADP + D-Ribulose 5-phosphate (R01526, EC 2.7.1.47). Catalysed by D-ribulokinase: 143908090.
- GMP <=> GDP. GDP + H2O <=> GMP + Orthophosphate (R00328, EC 3.6.1.6). Catalysed by ectonucleoside triphosphate diphosphohydrolase 5/6: 143900479; soluble calcium-activated nucleotidase 1: 143898153.
- Guanosine 3'-diphosphate 5'-triphosphate <=> Guanosine 3',5'-bis(diphosphate). Guanosine 3'-diphosphate 5'-triphosphate + H2O <=> Guanosine 3',5'-bis(diphosphate) + Orthophosphate (R03409, EC 3.6.1.11). Catalysed by exopolyphosphatase: 143897469.
- GDP <=> GTP. GTP + Pyruvate <=> GDP + Phosphoenolpyruvate (R00430, EC 2.7.1.40). Catalysed by pyruvate kinase: 143906820.
- GTP <=> 3',5'-Cyclic GMP. GTP <=> 3',5'-Cyclic GMP + Diphosphate (R00434, EC 4.6.1.1, 4.6.1.2). Catalysed by adenylate cyclase: Acxd (143902308); adenylate cyclase 2: Adcy2 (143907418); adenylate cyclase 3: Ac3 (143901953); adenylate cyclase 5: 143907644; adenylate cyclase 8: Adcy8 (143905545); guanylate cyclase soluble subunit alpha: Gycalpha99b (143902887); guanylate cyclase soluble subunit beta: Gycbeta100b (143902888).
- 3',5'-Cyclic GMP <=> GMP. 3',5'-Cyclic GMP + H2O <=> GMP (R01234, EC 3.1.4.17, 3.1.4.35). Catalysed by dual 3',5'-cyclic-AMP and -GMP phosphodiesterase 11: 143903990; calcium/calmodulin-dependent 3',5'-cyclic nucleotide phosphodiesterase: 143894065; retinal rod rhodopsin-sensitive cGMP 3',5'-cyclic phosphodiesterase subunit delta: Prbp (143906678); high affinity cGMP-specific 3',5'-cyclic phosphodiesterase 9: Pde9 (143897520); cGMP-dependent 3',5'-cyclic phosphodiesterase: 143893425.
- Xanthosine 5'-phosphate <=> Xanthosine. Xanthosine 5'-phosphate + H2O <=> Xanthosine + Orthophosphate (R02719, EC 3.1.3.5). Catalysed by 5'-nucleotidase: Nt5b; 5'-nucleotidase: 143896349.
- Deoxyguanosine <=> dGMP. ATP + Deoxyguanosine <=> ADP + dGMP (R01967, EC 2.7.1.145). Catalysed by deoxynucleoside kinase: Dnk (143899285), 143905318.
- Deoxyguanosine <=> dGMP. dGMP + H2O <=> Deoxyguanosine + Orthophosphate (R01968, EC 3.1.3.5, 3.1.3.89). Catalysed by 5'-nucleotidase: Nt5b; 5'-deoxynucleotidase: 143907045; 5'-nucleotidase: 143896349.
- Dihydrofolate <=> Folate. Dihydrofolate + NAD+ <=> Folate + NADH + H+ (R02235, EC 1.5.1.3). Catalysed by dihydrofolate reductase: Dhfr.
- Folate <=> Tetrahydrofolate. Tetrahydrofolate + 2 NAD+ <=> Folate + 2 NADH + 2 H+ (R00937, EC 1.5.1.3). Catalysed by dihydrofolate reductase: Dhfr.
- Tetrahydrofolate <=> 10-Formyltetrahydrofolate. 10-Formyltetrahydrofolate + NADP+ + H2O <=> Tetrahydrofolate + CO2 + NADPH + H+ (R00941, EC 1.5.1.6). Catalysed by formyltetrahydrofolate dehydrogenase: 143907333.
- Folinic acid <=> 5,10-Methenyltetrahydrofolate. ATP + Folinic acid + H+ <=> ADP + Orthophosphate + 5,10-Methenyltetrahydrofolate (R02301, EC 6.3.3.2). Catalysed by 5-formyltetrahydrofolate cyclo-ligase: Mthfs (143907562).
- Tetrahydrofolate <=> 10-Formyltetrahydrofolate. L-Methionyl-tRNA + 10-Formyltetrahydrofolate <=> Tetrahydrofolate + N-Formylmethionyl-tRNA (R03940, EC 2.1.2.9). Catalysed by methionyl-tRNA formyltransferase: 143899571.
- Tetrahydrofolate <=> 5,10-Methenyltetrahydrofolate. 5'-Phosphoribosylglycinamide + 5,10-Methenyltetrahydrofolate + H2O <=> 5'-Phosphoribosyl-N-formylglycinamide + Tetrahydrofolate (R04326, EC 2.1.2.2). Catalysed by phosphoribosylamine--glycine ligase / phosphoribosylglycinamide formyltransferase / phosphoribosylformylglycinamidine cyclo-ligase: Gart.
- Folate <=> Tetrahydrofolate. Tetrahydrofolate + 2 NADP+ <=> Folate + 2 NADPH + 2 H+ (R00940, EC 1.5.1.3). Catalysed by dihydrofolate reductase: Dhfr.
- Dihydrofolate <=> Folate. Dihydrofolate + NADP+ <=> Folate + NADPH + H+ (R02236, EC 1.5.1.3). Catalysed by dihydrofolate reductase: Dhfr.
- Methanethiol <=> Hydrogen sulfide. Methanethiol + Oxygen + H2O <=> Hydrogen sulfide + Formaldehyde + Hydrogen peroxide (R01851, EC 1.8.3.4). Catalysed by methanethiol oxidase: 143896354.
- AMP <=> Adenosine. ATP + Adenosine <=> ADP + AMP (R00185, EC 2.7.1.20). Catalysed by adenosine kinase: 143908894.
- AMP <=> Adenine. AMP + Diphosphate <=> Adenine + 5-Phospho-alpha-D-ribose 1-diphosphate (R00190, EC 2.4.2.7). Catalysed by adenine phosphoribosyltransferase: Aprt (143896222).
- P1,P4-Bis(5'-adenosyl)tetraphosphate <=> ATP. P1,P4-Bis(5'-adenosyl)tetraphosphate + H2O <=> ATP + AMP (R00184, EC 3.6.1.17). Catalysed by bis(5'-nucleosidyl)-tetraphosphatase: Apf (143897061).
- ATP <=> 3',5'-Cyclic AMP. ATP <=> 3',5'-Cyclic AMP + Diphosphate (R00089, EC 4.6.1.1). Catalysed by adenylate cyclase: Acxd; adenylate cyclase 2: Adcy2; adenylate cyclase 3: Ac3; adenylate cyclase 5: 143907644; adenylate cyclase 8: Adcy8.
- 3',5'-Cyclic AMP <=> AMP. 3',5'-Cyclic AMP + H2O <=> AMP (R00191, EC 3.1.4.17, 3.1.4.53). Catalysed by cAMP-specific phosphodiesterase 4: Dnc (143899670); dual 3',5'-cyclic-AMP and -GMP phosphodiesterase 11: 143903990; calcium/calmodulin-dependent 3',5'-cyclic nucleotide phosphodiesterase: 143894065; cGMP-dependent 3',5'-cyclic phosphodiesterase: 143893425; high affinity cAMP-specific and IBMX-insensitive 3',5'-cyclic phosphodiesterase 8: Pde8 (143901274).
- dATP <=> dADP. dATP + Pyruvate <=> dADP + Phosphoenolpyruvate (R01138, EC 2.7.1.40). Catalysed by pyruvate kinase: 143906820.
- dADP <=> dAMP. ATP + dAMP <=> ADP + dADP (R01547, EC 2.7.4.3). Catalysed by adenylate kinase: Ak6.
- dAMP <=> Deoxyadenosine. dAMP + H2O <=> Deoxyadenosine + Orthophosphate (R02088, EC 3.1.3.5, 3.1.3.89). Catalysed by 5'-nucleotidase: Nt5b; 5'-deoxynucleotidase: 143907045; 5'-nucleotidase: 143896349.
- dAMP <=> Deoxyadenosine. ATP + Deoxyadenosine <=> ADP + dAMP (R02089, EC 2.7.1.145). Catalysed by deoxynucleoside kinase: Dnk, 143905318.
- Sulfite <=> Sulfate. Sulfite + Oxygen + H2O <=> Sulfate + Hydrogen peroxide (R00533, EC 1.8.3.1). Catalysed by sulfite oxidase: Shop (143903676).
- Hydrogen sulfide <=> S-Sulfanylglutathione. Hydrogen sulfide + Glutathione + Quinone <=> S-Sulfanylglutathione + Hydroquinone (R11929, EC 1.8.5.8). Catalysed by eukaryotic sulfide quinone oxidoreductase: Zetacop (143897408).
- S-Sulfanylglutathione <=> Sulfite. S-Sulfanylglutathione + Oxygen + H2O <=> Glutathione + Sulfite (R08678, EC 1.13.11.18). Catalysed by sulfur dioxygenase: 143907147.
- Cob(I)yrinate a,c diamide <=> Adenosyl cobyrinate a,c diamide. Cob(I)yrinate a,c diamide + ATP <=> Adenosyl cobyrinate a,c diamide + Triphosphate (R05220, EC 2.5.1.17). Catalysed by cob(I)alamin adenosyltransferase: 143900525.
- 1-(5'-Phosphoribosyl)-5-amino-4-imidazolecarboxamide <=> 5-Amino-4-imidazolecarboxyamide. 1-(5'-Phosphoribosyl)-5-amino-4-imidazolecarboxamide + Diphosphate <=> 5-Amino-4-imidazolecarboxyamide + 5-Phospho-alpha-D-ribose 1-diphosphate (R04378, EC 2.4.2.7). Catalysed by adenine phosphoribosyltransferase: Aprt.
- IMP <=> GMP. IMP + Ammonia + NADP+ <=> GMP + NADPH + H+ (R01134, EC 1.7.1.7). Catalysed by GMP reductase: 143893975.
- Dimethylallyl diphosphate <=> tRNA containing 6-isopentenyladenosine. Dimethylallyl diphosphate + tRNA adenine <=> Diphosphate + tRNA containing 6-isopentenyladenosine (R01122, EC 2.5.1.75). Catalysed by tRNA dimethylallyltransferase: 143898160.
- 3-Methyl-2-oxobutanoic acid <=> [Dihydrolipoyllysine-residue (2-methylpropanoyl)transferase] S-(2-methylpropanoyl)dihydrolipoyllysine. 3-Methyl-2-oxobutanoic acid + Enzyme N6-(lipoyl)lysine <=> [Dihydrolipoyllysine-residue (2-methylpropanoyl)transferase] S-(2-methylpropanoyl)dihydrolipoyllysine + CO2 (R01701, EC 1.2.4.4). Catalysed by 2-oxoisovalerate dehydrogenase E1 component subunit alpha: Bckdha; 2-oxoisovalerate dehydrogenase E1 component subunit beta: Bckdhb.
- 2-Oxobutanoate <=> 2-(alpha-Hydroxypropyl)thiamine diphosphate. 2-Oxobutanoate + Thiamin diphosphate <=> 2-(alpha-Hydroxypropyl)thiamine diphosphate + CO2 (R10996, EC 1.2.4.4). Catalysed by 2-oxoisovalerate dehydrogenase E1 component subunit alpha: Bckdha; 2-oxoisovalerate dehydrogenase E1 component subunit beta: Bckdhb.
- 2-(alpha-Hydroxypropyl)thiamine diphosphate <=> Enzyme N6-(S-propyldihydrolipoyl)lysine. 2-(alpha-Hydroxypropyl)thiamine diphosphate + Enzyme N6-(lipoyl)lysine <=> Enzyme N6-(S-propyldihydrolipoyl)lysine + Thiamin diphosphate (R10997, EC 1.2.4.4). Catalysed by 2-oxoisovalerate dehydrogenase E1 component subunit alpha: Bckdha; 2-oxoisovalerate dehydrogenase E1 component subunit beta: Bckdhb.
- (S)-3-Methyl-2-oxopentanoic acid <=> [Dihydrolipoyllysine-residue (2-methylpropanoyl)transferase] S-(2-methylbutanoyl)dihydrolipoyllysine. (S)-3-Methyl-2-oxopentanoic acid + Enzyme N6-(lipoyl)lysine <=> [Dihydrolipoyllysine-residue (2-methylpropanoyl)transferase] S-(2-methylbutanoyl)dihydrolipoyllysine + CO2 (R04225, EC 1.2.4.4). Catalysed by 2-oxoisovalerate dehydrogenase E1 component subunit alpha: Bckdha; 2-oxoisovalerate dehydrogenase E1 component subunit beta: Bckdhb.
- (S)-2-Methylbutanoyl-CoA <=> [Dihydrolipoyllysine-residue (2-methylpropanoyl)transferase] S-(2-methylbutanoyl)dihydrolipoyllysine. (S)-2-Methylbutanoyl-CoA + Enzyme N6-(dihydrolipoyl)lysine <=> CoA + [Dihydrolipoyllysine-residue (2-methylpropanoyl)transferase] S-(2-methylbutanoyl)dihydrolipoyllysine (R03174, EC 2.3.1.168). Catalysed by 2-oxoisovalerate dehydrogenase E2 component (dihydrolipoyl transacylase): Dbct.
- D-Fructose <=> D-Fructose 6-phosphate. ATP + D-Fructose <=> ADP + D-Fructose 6-phosphate (R00760, EC 2.7.1.1). Catalysed by hexokinase: Hex-a, 143907635.
- D-Fructose <=> D-Fructose 1-phosphate. ATP + D-Fructose <=> ADP + D-Fructose 1-phosphate (R00866, EC 2.7.1.3). Catalysed by ketohexokinase: 143894764.
- D-Fructose 1-phosphate <=> Glycerone phosphate. D-Fructose 1-phosphate <=> Glycerone phosphate + D-Glyceraldehyde (R02568, EC 4.1.2.13). Catalysed by fructose-bisphosphate aldolase, class I: Ald1, 143894101.
- beta-D-Glucose <=> beta-D-Glucose 6-phosphate. ATP + beta-D-Glucose <=> ADP + beta-D-Glucose 6-phosphate (R01600, EC 2.7.1.1). Catalysed by hexokinase: Hex-a, 143907635.
- beta-D-Glucose <=> beta-D-Glucose 6-phosphate. beta-D-Glucose + ADP <=> beta-D-Glucose 6-phosphate + AMP (R09086, EC 2.7.1.147). Catalysed by ADP-dependent glucokinase: 143896107.
- CMP <=> Cytidine. CMP + H2O <=> Cytidine + Orthophosphate (R00511, EC 3.1.3.5). Catalysed by 5'-nucleotidase: Nt5b; 5'-nucleotidase: 143896349.
- Cytidine <=> Uridine. Cytidine + H2O <=> Uridine + Ammonia (R01878, EC 3.5.4.5). Catalysed by cytidine deaminase: 143905252.
- Uracil <=> Pseudouridine 5'-phosphate. Uracil + D-Ribose 5-phosphate <=> Pseudouridine 5'-phosphate + H2O (R01055, EC 4.2.1.70). Catalysed by pseudouridylate synthase / pseudouridine kinase: 143903977.
- CMP <=> Cytidine. ATP + Cytidine <=> ADP + CMP (R00513, EC 2.7.1.48). Catalysed by uridine kinase: Uck (143900611), 143903359.
- CMP <=> Cytidine. UTP + Cytidine <=> UDP + CMP (R00516). Catalysed by uridine kinase: Uck, 143903359.
- CMP <=> Cytidine. GTP + Cytidine <=> GDP + CMP (R00517, EC 2.7.1.48). Catalysed by uridine kinase: Uck, 143903359.
- CMP <=> Cytidine. dATP + Cytidine <=> dADP + CMP (R01548). Catalysed by uridine kinase: Uck, 143903359.
- CMP <=> Cytidine. dGTP + Cytidine <=> dGDP + CMP (R02091). Catalysed by uridine kinase: Uck, 143903359.
- CMP <=> Cytidine. dCTP + Cytidine <=> dCDP + CMP (R02371). Catalysed by uridine kinase: Uck, 143903359.
- CMP <=> Cytidine. dUTP + Cytidine <=> dUDP + CMP (R02372). Catalysed by uridine kinase: Uck, 143903359.
- CDP <=> CMP. ATP + CMP <=> ADP + CDP (R00512, EC 2.7.4.14). Catalysed by UMP-CMP kinase: Dak1.
- dUDP <=> dUMP. ATP + dUMP <=> ADP + dUDP (R02098, EC 2.7.4.9). Catalysed by dTMP kinase: 143903968.
- dUMP <=> dCMP. dCMP + H2O <=> dUMP + Ammonia (R01663, EC 3.5.4.12). Catalysed by dCMP deaminase: 143902894.
- D-Proline <=> 1-Pyrroline-2-carboxylate. D-Proline + Oxygen <=> 1-Pyrroline-2-carboxylate + Hydrogen peroxide (R02894, EC 1.4.3.3). Catalysed by D-amino-acid oxidase: 143906273.
- L-Serine <=> L-Cysteine. L-Serine + Hydrogen sulfide <=> L-Cysteine + H2O (R00891, EC 4.2.1.22). Catalysed by cystathionine beta-synthase: Cbs.
- L-Serine <=> 5,10-Methylenetetrahydromethanopterin. L-Serine + 5,6,7,8-Tetrahydromethanopterin <=> 5,10-Methylenetetrahydromethanopterin + Glycine + H2O (R09099, EC 2.1.2.1). Catalysed by glycine hydroxymethyltransferase: Shmt.
- Uroporphyrinogen I <=> Coproporphyrinogen I. Uroporphyrinogen I <=> Coproporphyrinogen I + 4 CO2 (R04972, EC 4.1.1.37). Catalysed by uroporphyrinogen decarboxylase: Urod.
- Heme <=> Cytochrome c. Cytochrome c <=> Apocytochrome c + Heme (R02480, EC 4.4.1.17). Catalysed by cytochrome c heme-lyase: Cchl (143905712).
- Heme <=> Heme O. Heme + H2O + trans,trans-Farnesyl diphosphate <=> Heme O + Diphosphate (R07411, EC 2.5.1.141). Catalysed by heme o synthase: Cox10 (143896863).
- L-Proline <=> Hydroxyproline. L-Proline + 2-Oxoglutarate + Oxygen <=> Hydroxyproline + Succinate + CO2 (R01252, EC 1.14.11.2). Catalysed by prolyl 4-hydroxylase: Ph4alphaefb (143908224).
- Hydroxyproline <=> L-1-Pyrroline-3-hydroxy-5-carboxylate. Hydroxyproline + NAD+ <=> L-1-Pyrroline-3-hydroxy-5-carboxylate + NADH + H+ (R03291, EC 1.5.1.2). Catalysed by pyrroline-5-carboxylate reductase: P5cr, 143908228.
- Hydroxyproline <=> L-1-Pyrroline-3-hydroxy-5-carboxylate. Hydroxyproline + NADP+ <=> L-1-Pyrroline-3-hydroxy-5-carboxylate + NADPH + H+ (R03293, EC 1.5.1.2). Catalysed by pyrroline-5-carboxylate reductase: P5cr, 143908228.
- alpha-D-Ribose 1-phosphate <=> D-Ribose 5-phosphate (R01057, EC 5.4.2.2, 5.4.2.7). Catalysed by phosphoglucomutase: Pgm1; phosphoglucomutase / phosphopentomutase: Pgm2a.
- UMP <=> Uridine. UMP + H2O <=> Uridine + Orthophosphate (R00963, EC 3.1.3.5). Catalysed by 5'-nucleotidase: Nt5b; 5'-nucleotidase: 143896349.
- UMP <=> Uridine. UTP + Uridine <=> UDP + UMP (R00967). Catalysed by uridine kinase: Uck, 143903359.
- UMP <=> Uridine. GTP + Uridine <=> GDP + UMP (R00968, EC 2.7.1.48). Catalysed by uridine kinase: Uck, 143903359.
- UMP <=> Uridine. ITP + Uridine <=> IDP + UMP (R00970). Catalysed by uridine kinase: Uck, 143903359.
- UMP <=> Uridine. dGTP + Uridine <=> dGDP + UMP (R01880). Catalysed by uridine kinase: Uck, 143903359.
- UMP <=> Uridine. dTTP + Uridine <=> dTDP + UMP (R02097). Catalysed by uridine kinase: Uck, 143903359.
- UMP <=> Uridine. dCTP + Uridine <=> dCDP + UMP (R02327). Catalysed by uridine kinase: Uck, 143903359.
- UMP <=> Uridine. dUTP + Uridine <=> dUDP + UMP (R02332). Catalysed by uridine kinase: Uck, 143903359.
- 1-Phosphatidyl-D-myo-inositol <=> Inositol 1-phosphate. 1-Phosphatidyl-D-myo-inositol + H2O <=> Inositol 1-phosphate + 1,2-Diacyl-sn-glycerol (R03332, EC 3.1.4.11). Catalysed by phosphatidylinositol phospholipase C, gamma-1: Sl; phosphatidylinositol phospholipase C, epsilon: 143900109.
- myo-Inositol + CDP-diacylglycerol <=> 1-Phosphatidyl-D-myo-inositol. CDP-diacylglycerol + myo-Inositol <=> CMP + 1-Phosphatidyl-D-myo-inositol (R01802, EC 2.7.8.11). Catalysed by CDP-diacylglycerol--inositol 3-phosphatidyltransferase: Pis (143893924).
- 1-Phosphatidyl-D-myo-inositol <=> 1-Phosphatidyl-1D-myo-inositol 3-phosphate. ATP + 1-Phosphatidyl-D-myo-inositol <=> ADP + 1-Phosphatidyl-1D-myo-inositol 3-phosphate (R03362, EC 2.7.1.137, 2.7.1.154). Catalysed by phosphatidylinositol 3-kinase: Pi3k59f (143901758); phosphatidylinositol-4-phosphate 3-kinase: Pi3k68d (143894157).
- 1-Phosphatidyl-D-myo-inositol <=> 1-Phosphatidyl-1D-myo-inositol 3-phosphate. 1-Phosphatidyl-1D-myo-inositol 3-phosphate + H2O <=> 1-Phosphatidyl-D-myo-inositol + Orthophosphate (R03363, EC 3.1.3.67). Catalysed by phosphatidylinositol-3,4,5-trisphosphate 3-phosphatase and dual-specificity protein phosphatase PTEN: Pten (143903776).
- 1-Phosphatidyl-D-myo-inositol <=> 1-Phosphatidyl-1D-myo-inositol 4-phosphate. 1-Phosphatidyl-1D-myo-inositol 4-phosphate + H2O <=> 1-Phosphatidyl-D-myo-inositol + Orthophosphate (R11680, EC 3.1.3.-). Catalysed by phosphatidylinositol 4-phosphatase: Sac1 (143903856); phosphatidylinositol 4-phosphatase: Sp3 (143903428).
- 1-Phosphatidyl-1D-myo-inositol 4-phosphate <=> 1-Phosphatidyl-D-myo-inositol 4,5-bisphosphate. 1-Phosphatidyl-D-myo-inositol 4,5-bisphosphate + H2O <=> 1-Phosphatidyl-1D-myo-inositol 4-phosphate + Orthophosphate (R04404, EC 3.1.3.36). Catalysed by inositol polyphosphate 5-phosphatase INPP5B/F: Ocrl (143905653); inositol polyphosphate 5-phosphatase INPP5E: Inpp5e (143898116); synaptojanin: Synj (143894022).
- 1-Phosphatidyl-1D-myo-inositol 4-phosphate <=> 1-Phosphatidyl-1D-myo-inositol 3,4-bisphosphate. ATP + 1-Phosphatidyl-1D-myo-inositol 4-phosphate <=> ADP + 1-Phosphatidyl-1D-myo-inositol 3,4-bisphosphate (R05795, EC 2.7.1.154). Catalysed by phosphatidylinositol-4-phosphate 3-kinase: Pi3k68d.
- 1-Phosphatidyl-1D-myo-inositol 3,4-bisphosphate <=> 1-Phosphatidyl-1D-myo-inositol 3-phosphate. 1-Phosphatidyl-1D-myo-inositol 3,4-bisphosphate + H2O <=> 1-Phosphatidyl-1D-myo-inositol 3-phosphate + Orthophosphate (R07299, EC 3.1.3.66). Catalysed by inositol polyphosphate-4-phosphatase: 143899250.
- (GlcN)1 (Ino(acyl)-P)1 (Man)3 (EtN)1 (P)1 <=> (GlcN)1 (Ino(acyl)-P)1 (Man)4 (EtN)1 (P)1. Dolichyl phosphate D-mannose + G00149 <=> Dolichyl phosphate + G00140 (R07129, EC 2.4.1.-). Catalysed by GPI mannosyltransferase 4: Pig-z (143906917).
- (GlcN)1 (Ino(acyl)-P)1 (Man)4 (EtN)1 (P)1 <=> (GlcN)1 (Ino(acyl)-P)1 (Man)4 (EtN)2 (P)2. Phosphatidylethanolamine + G00140 <=> 1,2-Diacyl-sn-glycerol + G00141 (R05923, EC 2.7.-.-). Catalysed by GPI ethanolamine phosphate transferase 2/3 subunit F: Pig-f.
- (GlcN)1 (Ino(acyl)-P)1 (Man)4 (EtN)2 (P)2 <=> (GlcN)1 (Ino(acyl)-P)1 (Man)4 (EtN)3 (P)3. Phosphatidylethanolamine + G00141 <=> 1,2-Diacyl-sn-glycerol + G00151 (R05924, EC 2.7.-.-). Catalysed by GPI ethanolamine phosphate transferase 2/3 subunit F: Pig-f; ethanolamine phosphate transferase 2 subunit G: Pig-g.
- 2-Polyprenyl-6-methoxy-1,4-benzoquinone <=> 2-Polyprenyl-3-methyl-6-methoxy-1,4-benzoquinone. 2-Polyprenyl-6-methoxy-1,4-benzoquinone + S-Adenosyl-L-methionine <=> 2-Polyprenyl-3-methyl-6-methoxy-1,4-benzoquinone + S-Adenosyl-L-homocysteine (R08774). Catalysed by 2-methoxy-6-polyprenyl-1,4-benzoquinol methylase: Coq5.
- L-Homocysteine <=> L-Methionine. S-Methyl-L-methionine + L-Homocysteine <=> 2 L-Methionine (R11063, EC 2.1.1.10). Catalysed by homocysteine S-methyltransferase: 143895633.
- Sucrose <=> D-Glucose + D-Fructose. Sucrose + H2O <=> D-Fructose + D-Glucose (R00801, EC 3.2.1.20). Catalysed by alpha-glucosidase: Hbg3 (143893951); lysosomal alpha-glucosidase: 143895166.
- alpha,alpha-Trehalose <=> D-Glucose. alpha,alpha-Trehalose + H2O <=> 2 D-Glucose (R00010, EC 3.2.1.28). Catalysed by alpha,alpha-trehalase: 143906242.
- UDP-glucose <=> alpha,alpha'-Trehalose 6-phosphate. UDP-glucose + alpha-D-Glucose 6-phosphate <=> UDP + alpha,alpha'-Trehalose 6-phosphate (R02737, EC 2.4.1.15). Catalysed by trehalose 6-phosphate synthase/phosphatase: Tps1 (143893823).
- alpha,alpha'-Trehalose 6-phosphate <=> alpha,alpha-Trehalose. alpha,alpha'-Trehalose 6-phosphate + H2O <=> alpha,alpha-Trehalose + Orthophosphate (R02778, EC 3.1.3.12). Catalysed by trehalose 6-phosphate synthase/phosphatase: Tps1.
- Cellulose <=> Cellodextrin. Cellulose + H2O <=> Cellulose + Cellodextrin (R11307, EC 3.2.1.4). Catalysed by endoglucanase: 143893938.
- Cellodextrin <=> Cellobiose (R11308, EC 3.2.1.4). Catalysed by endoglucanase: 143893938.
- D-Glucuronolactone <=> D-Glucarate. D-Glucuronolactone + NAD+ + 2 H2O <=> D-Glucarate + NADH + H+ (R02957, EC 1.2.1.3). Catalysed by aldehyde dehydrogenase (NAD+): Aldh, 143908194; aldehyde dehydrogenase family 7 member A1: Aldh7a1.
- (GlcNAc)3 (Man)3 (Asn)1 <=> (GlcNAc)3 (LFuc)1 (Man)3 (Asn)1. GDP-L-fucose + G00014 <=> GDP + G10770 (R09319, EC 2.4.1.68). Catalysed by glycoprotein 6-alpha-L-fucosyltransferase: Fuct6.
- (Gal)1 (GlcNAc)2 (LFuc)1 (Man)3 (Asn)1 <=> (Gal)1 (GlcNAc)2 (LFuc)2 (Man)3 (Asn)1. GDP-L-fucose + G13058 <=> GDP + G13059 (R09324, EC 2.4.1.-). Catalysed by alpha-1,3-fucosyltransferase: Fuctc (143894567).
- (GlcNAc)3 (LFuc)1 (Man)3 (Asn)1 <=> (GlcNAc)3 (LFuc)2 (Man)3. GDP-L-fucose + G10770 <=> GDP + G05477 (R11318, EC 2.4.1.214). Catalysed by glycoprotein 3-alpha-L-fucosyltransferase: Fucta (143900086).
- (GlcNAc)3 (LFuc)2 (Man)3 <=> (GlcNAc)2 (LFuc)2 (Man)3 (Asn)1. G05477 + H2O <=> G10920 + N-Acetyl-D-glucosamine (R11317, EC 3.2.1.52). Catalysed by beta-hexosaminidase Fdl: Fdl (143907346).
- (GlcNAc)4 (Man)3 (Xyl)1 (Asn)1 <=> (GlcNAc)4 (LFuc)1 (Man)3 (Xyl)1 (Asn)1. GDP-L-fucose + G00179 <=> GDP + G13056 (R09318, EC 2.4.1.214). Catalysed by glycoprotein 3-alpha-L-fucosyltransferase: Fucta.
- Indole-3-acetaldehyde <=> Indole-3-acetate. Indole-3-acetaldehyde + NAD+ + H2O <=> Indole-3-acetate + NADH + H+ (R02678, EC 1.2.1.3). Catalysed by aldehyde dehydrogenase (NAD+): Aldh, 143908194; aldehyde dehydrogenase family 7 member A1: Aldh7a1.
- 3,4-Dihydroxyphenylacetaldehyde <=> 3,4-Dihydroxyphenylacetate. 3,4-Dihydroxyphenylacetaldehyde + NAD+ + H2O <=> 3,4-Dihydroxyphenylacetate + NADH + H+ (R03300, EC 1.2.1.5). Catalysed by aldehyde dehydrogenase (NAD(P)+): Aldh-iii.
- 3,4-Dihydroxyphenylacetaldehyde <=> 3,4-Dihydroxyphenylacetate. 3,4-Dihydroxyphenylacetaldehyde + NADP+ + H2O <=> 3,4-Dihydroxyphenylacetate + NADPH + H+ (R03302, EC 1.2.1.5). Catalysed by aldehyde dehydrogenase (NAD(P)+): Aldh-iii.
- L-Kynurenine <=> 4-(2-Aminophenyl)-2,4-dioxobutanoate. L-Kynurenine + 2-Oxoglutarate <=> 4-(2-Aminophenyl)-2,4-dioxobutanoate + L-Glutamate (R01956, EC 2.6.1.7). Catalysed by kynurenine---oxoglutarate transaminase / cysteine-S-conjugate beta-lyase / glutamine---phenylpyruvate transaminase: Kyat.
- 3-Hydroxyanthranilate <=> Cinnavalininate. 2 3-Hydroxyanthranilate + 4 Oxygen <=> Cinnavalininate + 2 Superoxide + 2 Hydrogen peroxide + 2 H+ (R02670, EC 1.11.1.6). Catalysed by catalase: Cat.
- Nicotinate D-ribonucleotide <=> Nicotinate. Nicotinate D-ribonucleotide + Diphosphate + ADP + Orthophosphate <=> Nicotinate + 5-Phospho-alpha-D-ribose 1-diphosphate + ATP + H2O + H+ (R01724, EC 6.3.4.21). Catalysed by nicotinate phosphoribosyltransferase: Naprt (143898711).
- Nicotinate D-ribonucleotide <=> Nicotinate D-ribonucleoside. Nicotinate D-ribonucleotide + H2O <=> Nicotinate D-ribonucleoside + Orthophosphate (R03346, EC 3.1.3.5). Catalysed by 5'-nucleotidase: Nt5b; 5'-nucleotidase: 143896349.
- Nicotinate D-ribonucleotide <=> Nicotinate D-ribonucleoside. Nicotinate D-ribonucleotide + ADP <=> Nicotinate D-ribonucleoside + ATP (R03347, EC 2.7.1.173). Catalysed by nicotinamide/nicotinate riboside kinase: Nrk1 (143907950).
- NAD+ <=> Nicotinamide. NAD+ + Histone N6-acetyl-L-lysine + H2O <=> Nicotinamide + Histone-L-lysine + O-Acetyl-ADP-ribose + H+ (R10633, EC 2.3.1.286). Catalysed by NAD-dependent protein deacetylase sirtuin 2: Sirt2 (143904014); NAD-dependent protein deacetylase sirtuin 5: 143906650; NAD-dependent protein deacetylase sirtuin 7: Sirt7 (143900913).

The pathway described above: Metabolic pathways - Temnothorax americanus
KEGG pathway tame01100
